A KEGG organism pathway
Organism: Luteolibacter sp. Populi (Prokaryotes > Bacteria > Verrucomicrobiota > Luteolibacter)
Genes are placed on KEGG's reference pathway by orthology. The organism may not use every step.
Only part of this genome's gene assignments is listed here.

Reaction sequence 1
1) Octanoyl-[acp] => [Lipoyl-carrier protein E2]-N6-octanoyl-L-lysine. Octanoyl-[acp] + Lipoyl-carrier protein E2 <=> [Lipoyl-carrier protein E2]-N6-octanoyl-L-lysine + Acyl-carrier protein (R12427, EC 2.3.1.181). Catalysed by lipoyl(octanoyl) transferase: lipB (ABWK72_25785).
2) [Lipoyl-carrier protein E2]-N6-octanoyl-L-lysine => Enzyme N6-(dihydrolipoyl)lysine. [Lipoyl-carrier protein E2]-N6-octanoyl-L-lysine + [Fe-S] cluster scaffold protein carrying a [4Fe-4S]2+ cluster + 2 S-Adenosyl-L-methionine + 2 Reduced [2Fe-2S] ferredoxin + 8 H+ <=> Enzyme N6-(dihydrolipoyl)lysine + [Fe-S] cluster scaffold protein + 2 Hydrogen sulfide + 4 Fe2+ + 2 L-Methionine + 2 5'-Deoxyadenosine + 2 Oxidized [2Fe-2S] ferredoxin (R12423, EC 2.8.1.8). Catalysed by lipoyl synthase: lipA (ABWK72_09975).
3) From the substrate of step 1: Octanoyl-[acp] => [Glycine cleavage system H]-N6-octanoyl-L-lysine. Octanoyl-[acp] + Glycine cleavage system H <=> [Glycine cleavage system H]-N6-octanoyl-L-lysine + Acyl-carrier protein (R12428, EC 2.3.1.181). Catalysed by lipoyl(octanoyl) transferase: lipB; lipoyl(octanoyl) transferase: ABWK72_10535.
4) [Glycine cleavage system H]-N6-octanoyl-L-lysine => Dihydrolipoylprotein. [Glycine cleavage system H]-N6-octanoyl-L-lysine + [Fe-S] cluster scaffold protein carrying a [4Fe-4S]2+ cluster + 2 S-Adenosyl-L-methionine + 2 Reduced [2Fe-2S] ferredoxin + 8 H+ <=> Dihydrolipoylprotein + [Fe-S] cluster scaffold protein + 2 Hydrogen sulfide + 4 Fe2+ + 2 L-Methionine + 2 5'-Deoxyadenosine + 2 Oxidized [2Fe-2S] ferredoxin (R12424, EC 2.8.1.8). Catalysed by lipoyl synthase: lipA.

Reaction sequence 2
1) Glycine + Lipoylprotein <=> [Protein]-S8-aminomethyldihydrolipoyllysine + CO2 (R03425, EC 1.4.4.2). Catalysed by glycine cleavage system P protein (glycine dehydrogenase): gcvP (ABWK72_08440).
2) [Protein]-S8-aminomethyldihydrolipoyllysine + Tetrahydrofolate <=> Dihydrolipoylprotein + 5,10-Methylenetetrahydrofolate + Ammonia (R04125, EC 2.1.2.10). Catalysed by glycine cleavage system T protein (aminomethyltransferase): gcvT (ABWK72_24410).
3) Dihydrolipoylprotein <=> Lipoylprotein. Dihydrolipoylprotein + NAD+ <=> Lipoylprotein + NADH + H+ (R03815, EC 1.8.1.4). Catalysed by dihydrolipoyl dehydrogenase: lpdA (ABWK72_15955).
4) From the substrate of step 2: Glycine + Tetrahydrofolate => Ammonia + 5,10-Methylenetetrahydrofolate. Glycine + Tetrahydrofolate + NAD+ <=> 5,10-Methylenetetrahydrofolate + Ammonia + CO2 + NADH + H+ (R01221, EC 1.4.1.27). Catalysed by glycine cleavage system P protein (glycine dehydrogenase): gcvP; dihydrolipoyl dehydrogenase: lpdA; glycine cleavage system T protein (aminomethyltransferase): gcvT; glycine cleavage system H protein: gcvH (ABWK72_24415).

Further reactions
* Pyruvate + Thiamin diphosphate => 2-(alpha-Hydroxyethyl)thiamine diphosphate. Pyruvate + Thiamin diphosphate <=> 2-(alpha-Hydroxyethyl)thiamine diphosphate + CO2 (R00014, EC 1.2.4.1). Catalysed by pyruvate dehydrogenase E1 component subunit beta: ABWK72_15990.
* 2-(alpha-Hydroxyethyl)thiamine diphosphate + Enzyme N6-(lipoyl)lysine <=> [Dihydrolipoyllysine-residue acetyltransferase] S-acetyldihydrolipoyllysine + Thiamin diphosphate (R03270, EC 1.2.4.1). Catalysed by pyruvate dehydrogenase E1 component subunit beta: ABWK72_15990.
* Enzyme N6-(dihydrolipoyl)lysine <=> Enzyme N6-(lipoyl)lysine. Enzyme N6-(dihydrolipoyl)lysine + NAD+ <=> Enzyme N6-(lipoyl)lysine + NADH + H+ (R07618, EC 1.8.1.4). Catalysed by dihydrolipoyl dehydrogenase: lpdA.
* [Dihydrolipoyllysine-residue succinyltransferase] S-glutaryldihydrolipoyllysine => Enzyme N6-(dihydrolipoyl)lysine + Glutaryl-CoA. Glutaryl-CoA + Enzyme N6-(dihydrolipoyl)lysine <=> CoA + [Dihydrolipoyllysine-residue succinyltransferase] S-glutaryldihydrolipoyllysine (R02571, EC 2.3.1.61). Catalysed by 2-oxoglutarate dehydrogenase E2 component (dihydrolipoamide succinyltransferase): sucB (ABWK72_05875).
* [Dihydrolipoyllysine-residue succinyltransferase] S-succinyldihydrolipoyllysine => Succinyl-CoA + Enzyme N6-(dihydrolipoyl)lysine. Succinyl-CoA + Enzyme N6-(dihydrolipoyl)lysine <=> CoA + [Dihydrolipoyllysine-residue succinyltransferase] S-succinyldihydrolipoyllysine (R02570, EC 2.3.1.61). Catalysed by 2-oxoglutarate dehydrogenase E2 component (dihydrolipoamide succinyltransferase): sucB.

The pathway described above: Lipoic acid metabolism - Luteolibacter sp. Populi
KEGG pathway lup00785
Class: Metabolism > Metabolism of cofactors and vitamins

Modules complete in this genome
* Glycine cleavage system (M00621)
* Lipoic acid biosynthesis, plants and bacteria, octanoyl-ACP => dihydrolipoyl-E2/H (M00881)
